One subsystem of AGORA2 Campylobacter jejuni subsp jejuni HB93 13, a genome-scale metabolic model of Campylobacter jejuni subsp jejuni HB93 13, version 2.01: 15 reactions and 12 genes.

reaction | equation | compartment | EC | gene rule | PMID
2-(Acetamidomethylene)succinate amidohydrolase (deaminating,decarboxylating) | 2-(Acetamidomethylene)succinate + 2 H2O + H+ -> Acetate + CO2 + Ammonium + Succinic semialdehyde | cytosol | - | CJJHB9313_RS04820 | -
Erythrose 4-phosphate dehydrogenase | D-Erythrose 4-phosphate + H2O + NAD+ <-> 4-Phospho-D-erythronate + 2 H+ + NADH | cytosol | 1.2.1.72 | CJJHB9313_RS06715 | -
Pyridoxine biosynthesis glutamine amidotransferase | Glyceraldehyde 3-phosphate + L-glutamine + D-ribulose 5-phosphate(2-) -> L-glutamate + 3 H2O + H+ + phosphate + Pyridoxal 5-phosphate | cytosol | 2.4.2.- | - | -
O-Phospho-4-hydroxy-L-threonine:2-oxoglutarate aminotransferase | L-glutamate + 2-Oxo-3-hydroxy-4-phosphobutanoate <-> 2-Oxoglutarate + O-Phospho-4-hydroxy-L-threonine | cytosol | 2.6.1.52 | CJJHB9313_RS01630 | -
4-Hydroxy-L-threonine synthase | H2O + O-Phospho-4-hydroxy-L-threonine -> 4-Hydroxy-L-threonine + phosphate | cytosol | 4.2.3.1 | CJJHB9313_RS03060 or WP_002852451.1 | -
NAD-dependent threonine 4-phosphate dehydrogenase | NAD+ + O-Phospho-4-hydroxy-L-threonine <-> 2-Amino-3-oxo-4-phosphonooxybutyrate + H+ + NADH | cytosol | 1.1.1.262 | (WP_002855914.1 or CJJHB9313_RS06020) or (WP_002855914.1 or CJJHB9313_RS06020) | -
4-hydroxythreonine-4-phosphate dehydrogenase | 2-Amino-3-oxo-4-phosphonooxybutyrate + H+ -> 3-Amino-2-oxopropyl phosphate + CO2 | cytosol | 1.1.1.262 | CJJHB9313_RS06020 or WP_002855914.1 | -
pyridoxine 5-phosphate synthase | 3-Amino-2-oxopropyl phosphate + 1-deoxy-D-xylulose 5-phosphate -> 2 H2O + H+ + Pyridoxine 5-phosphate + phosphate | cytosol | 2.6.99.2 | CJJHB9313_RS06015 or WP_002856096.1 | -
Pyridoxine 5-Phosphate Oxidase | O2 + Pyridoxine 5-phosphate -> Hydrogen peroxide + Pyridoxal 5-phosphate | cytosol | 1.4.3.5 | WP_002855257.1 | -
pyridoxine 5-phosphate oxidase (anaerboic | NAD+ + Pyridoxine 5-phosphate -> H+ + NADH + Pyridoxal 5-phosphate | cytosol | 1.4.3.5 | - | -
4-(phosphonooxy)threonine:NAD oxidoreductase | NAD+ + O-Phospho-4-hydroxy-L-threonine <-> 3-Amino-2-oxopropyl phosphate + CO2 + NADH | cytosol | - | CJJHB9313_RS06020 or WP_002855914.1 | -
Pyridoxamine Kinase | ATP + Pyridoxamine -> ADP + H+ + Pyridoxamine 5-phosphate | cytosol | 2.7.1.35 | CJJHB9313_RS02515 or WP_002857455.1 | -
Pyridoxamine 5-Phosphate Oxidase | H2O + O2 + Pyridoxamine 5-phosphate -> Hydrogen peroxide + Ammonium + Pyridoxal 5-phosphate | cytosol | 1.4.3.5 | WP_002855257.1 | -
Pyridoxal Kinase | ATP + Pyridoxal -> ADP + H+ + Pyridoxal 5-phosphate | cytosol | 2.7.1.35 | CJJHB9313_RS02515 or WP_002857455.1 | -
Pyridoxine Kinase | ATP + Pyridoxine -> ADP + H+ + Pyridoxine 5-phosphate | cytosol | 2.7.1.35 | CJJHB9313_RS02515 or WP_002857455.1 | -

Genes: CJJHB9313_RS04820, CJJHB9313_RS03060, WP_002852451.1, CJJHB9313_RS06020, WP_002855914.1, CJJHB9313_RS06715, CJJHB9313_RS01630, WP_002855257.1, CJJHB9313_RS06015, WP_002856096.1, CJJHB9313_RS02515, WP_002857455.1

Subsystem: Vitamin B6 metabolism